One subsystem of filtered-Reactions.tbl (DriesClose/Validation-PaRMMoSaHN), a genome-scale metabolic model of an organism or community that the file does not name: 32 reactions and 24 genes.

1. ATP phosphohydrolase (protein-secreting), EC 7.1.2.2, 3.6.3.14
   H2O + ATP => Phosphate + H+ + ADP  (cytosol)
   Genes: (KDHFCO_10065 and KDHFCO_10075) or KDHFCO_01420 or KDHFCO_01425 or KDHFCO_01725 or KDHFCO_01730 or KDHFCO_06260 or KDHFCO_06265 or KDHFCO_06510 or KDHFCO_08035 or KDHFCO_08250 or KDHFCO_08415 or KDHFCO_09605 or KDHFCO_09630 or KDHFCO_09810 or KDHFCO_09815 or KDHFCO_10050 or KDHFCO_10265

2. UDP phosphohydrolase, EC 3.6.1.6
   H2O + UDP => Phosphate + 2 H+ + UMP  (cytosol)
   Genes: KDHFCO_08035

3. UTP phosphohydrolase, EC 3.6.1.15
   H2O + UTP => Phosphate + H+ + UDP  (cytosol)
   Genes: KDHFCO_08035

4. GDP phosphohydrolase, EC 3.6.1.6
   H2O + GDP => Phosphate + 2 H+ + GMP  (cytosol)
   Genes: KDHFCO_08035

5. GTP phosphohydrolase (vesicle-releasing), EC 3.6.1.15
   H2O + GTP => Phosphate + H+ + GDP  (cytosol)
   Genes: KDHFCO_08035

6. CTP phosphohydrolase, EC 3.6.1.15
   H2O + CTP => Phosphate + H+ + CDP  (cytosol)
   Genes: KDHFCO_08035

7. CDP phosphohydrolase, EC 3.6.1.6
   H2O + CDP => Phosphate + 2 H+ + CMP  (cytosol)
   Genes: KDHFCO_08035

8. 2'-Deoxycytidine diphosphate:oxidized-thioredoxin 2'-oxidoreductase, EC 1.17.4.1
   CDP + trdrd => H2O + dCDP + trdox  (cytosol)
   Genes: KDHFCO_08005 and KDHFCO_08010

9. dCDP nucleotidohydrolase, EC 3.6.1.6
   H2O + dCDP => Phosphate + 2 H+ + dCMP  (cytosol)
   Genes: KDHFCO_08035

10. dCMP aminohydrolase, EC 3.5.4.12
   H2O + H+ + dCMP => NH3 + dUMP  (cytosol)
   Genes: KDHFCO_07395

11. ATP:dUMP phosphotransferase, EC 2.7.4.12, 2.7.4.13, 2.7.4.9
   H+ + ATP + dUMP <=> ADP + dUDP  (cytosol)
   Genes: KDHFCO_02175

12. 5,10-Methylenetetrahydrofolate:dUMP C-methyltransferase, EC 2.1.1.45
   5-10-Methylenetetrahydrofolate + dUMP => Dihydrofolate + dTMP  (cytosol)
   Genes: KDHFCO_05035

13. ATP:dTMP phosphotransferase, EC 2.7.4.12, 2.7.4.13, 2.7.4.9
   H+ + ATP + dTMP <=> ADP + dTDP  (cytosol)
   Genes: KDHFCO_02175 or KDHFCO_11165

14. dTDP phosphohydrolase, EC 3.6.1.6
   H2O + dTDP => Phosphate + 2 H+ + dTMP  (cytosol)
   Genes: KDHFCO_08035

15. TMDSf, EC 2.1.1.45
   5-10-Methylenetetrahydrofolate + dUMP + FMNH2 <=> H+ + FMN + Tetrahydrofolate + dTMP  (cytosol)
   Genes: KDHFCO_05035

16. 2'-Deoxyribonucleoside diphosphate:oxidized-thioredoxin 2'-oxidoreductase, EC 1.17.4.1
   H2O + trdox + 2'-Deoxyribonucleoside diphosphate <=> trdrd + Ribonucleoside diphosphate  (cytosol)
   Genes: KDHFCO_08005 and KDHFCO_08010

17. 2'-Deoxyadenosine 5'-diphosphate:oxidized-thioredoxin 2'-oxidoreductase, EC 1.17.4.1
   ADP + trdrd => H2O + dADP + trdox  (cytosol)
   Genes: KDHFCO_08005 and KDHFCO_08010

18. 2'-Deoxyguanosine 5'-diphosphate:oxidized-thioredoxin 2'-oxidoreductase, EC 1.17.4.1
   GDP + trdrd => H2O + dGDP + trdox  (cytosol)
   Genes: KDHFCO_08005 and KDHFCO_08010

19. NDPase, EC 3.6.1.6
   H2O + dGDP => Phosphate + 2 H+ + dGMP  (cytosol)
   Genes: KDHFCO_08035

20. 2'-Deoxyuridine 5'-diphosphate:oxidized-thioredoxin 2'-oxidoreductase, EC 1.17.4.1
   UDP + trdrd => H2O + dUDP + trdox  (cytosol)
   Genes: KDHFCO_08005 and KDHFCO_08010

21. Thiamin diphosphate phosphohydrolase, EC 3.6.1.15
   H2O + TPP => Phosphate + 2 H+ + Thiamine phosphate  (cytosol)
   Genes: KDHFCO_08035

22. ITP phosphohydrolase, EC 3.6.1.15
   H2O + ITP => Phosphate + H+ + IDP  (cytosol)
   Genes: KDHFCO_08035

23. IDP phosphohydrolase, EC 3.6.1.6
   H2O + IDP => Phosphate + 2 H+ + IMP  (cytosol)
   Genes: KDHFCO_08035

24. NTP phosphohydrolase, EC 3.6.1.15
   H2O + NTP => Phosphate + H+ + NDP  (cytosol)
   Genes: KDHFCO_08035

25. dUTP nucleotidohydrolase, EC 3.6.1.15
   H2O + dUTP => Phosphate + H+ + dUDP  (cytosol)
   Genes: KDHFCO_08035

26. nucleoside-triphosphatase (dITP), EC 3.6.1.15
   H2O + dITP => Phosphate + H+ + dIDP  (cytosol)
   Genes: KDHFCO_08035

27. nucleoside-triphosphatase (XTP), EC 3.6.1.15
   H2O + XTP => Phosphate + H+ + XDP  (cytosol)
   Genes: KDHFCO_08035

28. nucleoside triphosphate phosphohydrolase, EC 3.6.1.15
   H2O + dGTP => Phosphate + H+ + dGDP  (cytosol)
   Genes: KDHFCO_08035

29. dCMP deaminase (CMP), EC 3.5.4.12
   H2O + H+ + CMP => NH3 + UMP  (cytosol)
   Genes: KDHFCO_07395

30. nucleoside triphosphate phosphohydrolase, EC 3.6.1.15
   H2O + dATP => Phosphate + H+ + dADP  (cytosol)
   Genes: KDHFCO_08035

31. nucleoside triphosphate phosphohydrolase, EC 3.6.1.15
   H2O + dCTP => Phosphate + H+ + dCDP  (cytosol)
   Genes: KDHFCO_08035

32. NUCLEOSIDE-TRIPHOSPHATASE-RXN, EC 3.6.1.15
   H2O + TTP => Phosphate + H+ + dTDP  (cytosol)
   Genes: KDHFCO_08035

Subsystem: pyrimidine deoxyribonucleotides biosynthesis from CTP